One subsystem of AGORA2 Escherichia coli BCE030 MS 09, a genome-scale metabolic model of Escherichia coli BCE030 MS 09, version 2.01: 5 reactions and 2 genes.

reaction | equation | compartment | EC | gene rule | PMID
GD1b synthase | CMP-N-acetyl-beta-neuraminate(2-) + ganglioside GM1 <-> CMP + GD1b + H+ | cytosol | - | ECBCE030MS09_RS21895 | -
GD2 synthase | N-Acetyl-D-galactosaminyl-1,4-beta-N-acetylneuraminyl-2,3-alpha-D- galactosyl-1,4-beta-D-glucosylceramide + CMP-N-acetyl-beta-neuraminate(2-) <-> CMP + GD2 + H+ | cytosol | - | ECBCE030MS09_RS21895 | -
GQ1 synthase | CMP-N-acetyl-beta-neuraminate(2-) + GT1a <-> CMP + GQ1 + H+ | cytosol | - | ECBCE030MS09_RS21895 | -
GT1b synthase | CMP-N-acetyl-beta-neuraminate(2-) + N-acetylneuraminosyl-D-galactosyl-N-acetyl-D-galactosaminyl-(N-acetylneuraminosyl)-D-galactosyl-D-glucosylceramide dianion <-> CMP + GT1b + H+ | cytosol | - | ECBCE030MS09_RS21895 | -
Sialidase, Cytosol (Neu2) | GT1b + H2O -> N-acetylneuraminate + GD1b | cytosol | - | WP_000871505.1 | -

Subsystem: O-glycan degradation